Lactobacillus reuteri SD2112 (Tjmoutinho/Lactobacillus): Inositol phosphate metabolism
Organism: Limosilactobacillus reuteri SD2112
3 reactions and 2 genes.
The model file names no subsystems; reactions are grouped by the subsystem or pathway that their identifiers have in BiGG, VMH, KEGG or MetaCyc, so a group may be only a fragment of its pathway.

reaction | equation | compartment | EC | gene rule | PMID
rxn00881_c: 1D-myo-Inositol 1-phosphate phosphohydrolase | H2O + Inositol 1-phosphate -> Phosphate + L-Inositol | cytosol | 3.1.3.25 | 491077_._3_._peg_._832 | -
rxn00882_c: 1D-myo-Inositol 4-phosphate phosphohydrolase | H2O + Inositol 4-phosphate -> Phosphate + L-Inositol | cytosol | 3.1.3.25 | 491077_._3_._peg_._832 | -
rxn12147_c: 3D-(3,5/4)-Trihydroxycyclohexane-1,2-dione acylhydrolase (decyclizing) | H2O + DKDI -> H+ + 5-Deoxy glucuronic acid | cytosol | 3.7.1.-, 3.7.1.22 | 491077_._3_._peg_._89 | -